# Biosynthesis of amino acids - Prauserella marina
KEGG pathway pmad01230
Organism: Prauserella marina (Prokaryotes > Bacteria > Actinomycetota > Prauserella)
Projected from a reference pathway through KEGG orthologs, so not all of it need apply to this organism.
Class: Pathway map

This map presents a modular architecture of the biosynthesis pathways of twenty amino acids, which may be viewed as consisting of the core part and its extensions. The core part is the KEGG module for conversion of three-carbon compounds from glyceraldehyde-3P to pyruvate, together with the pathways around serine and glycine. This KEGG module is the most conserved one in the KEGG MODULE database and is found in almost all the completely sequenced genomes. The extensions are the pathways containing the reaction modules RM001, RM033, RM032, and RM002 for biosynthesis of branched-chain amino acids (left) and basic amino acids (bottom), and the pathways for biosynthesis of histidine and aromatic amino acids (top right). It is interesting to note that the so-called essential amino acids that cannot be synthesized in human and other organisms generally appear in these extensions. Furthermore, the bottom extension of basic amino acids appears to be most divergent containing multiple pathways for lysine biosynthesis and multiple gene sets for arginine biosynthesis.

Valine/isoleucine biosynthesis, pyruvate => valine / 2-oxobutanoate => isoleucine (module M00019, complete in this genome):
Step 1: Pyruvate => (S)-2-Acetolactate. (S)-2-Acetolactate + CO2 <=> 2 Pyruvate (R00226, EC 2.2.1.6). Catalysed by acetolactate synthase I/II/III large subunit: BAY61_06315, BAY61_11610, BAY61_12470, BAY61_12515, BAY61_20280, BAY61_25755; acetolactate synthase I/III small subunit: BAY61_06320.
Step 2: (S)-2-Acetolactate <=> 3-Hydroxy-3-methyl-2-oxobutanoic acid (R05071, EC 1.1.1.86). Catalysed by ketol-acid reductoisomerase: BAY61_06325.
Step 3: 3-Hydroxy-3-methyl-2-oxobutanoic acid => (R)-2,3-Dihydroxy-3-methylbutanoate. (R)-2,3-Dihydroxy-3-methylbutanoate + NADP+ <=> 3-Hydroxy-3-methyl-2-oxobutanoic acid + NADPH + H+ (R04440, EC 1.1.1.86). Catalysed by ketol-acid reductoisomerase: BAY61_06325.
Alternative to steps 2-3: (S)-2-Acetolactate => (R)-2,3-Dihydroxy-3-methylbutanoate. (R)-2,3-Dihydroxy-3-methylbutanoate + NADP+ <=> (S)-2-Acetolactate + NADPH + H+ (R04439, EC 1.1.1.86). Catalysed by ketol-acid reductoisomerase: BAY61_06325.
Step 4: (R)-2,3-Dihydroxy-3-methylbutanoate => 3-Methyl-2-oxobutanoic acid. (R)-2,3-Dihydroxy-3-methylbutanoate <=> 3-Methyl-2-oxobutanoic acid + H2O (R04441, EC 4.2.1.9). Catalysed by dihydroxy-acid dehydratase: BAY61_06045, BAY61_06305, BAY61_23080.
Step 5: 3-Methyl-2-oxobutanoic acid <=> L-Valine. L-Valine + 2-Oxoglutarate <=> 3-Methyl-2-oxobutanoic acid + L-Glutamate (R01214, EC 2.6.1.42). Catalysed by branched-chain amino acid aminotransferase: BAY61_07495.
Step 6: New starting compound: 2-Oxobutanoate => (S)-2-Aceto-2-hydroxybutanoate. Pyruvate + 2-Oxobutanoate <=> (S)-2-Aceto-2-hydroxybutanoate + CO2 (R08648, EC 2.2.1.6). Catalysed by acetolactate synthase I/II/III large subunit: BAY61_06315, BAY61_11610, BAY61_12470, BAY61_12515, BAY61_20280, BAY61_25755; acetolactate synthase I/III small subunit: BAY61_06320.
Step 7: (S)-2-Aceto-2-hydroxybutanoate <=> (R)-3-Hydroxy-3-methyl-2-oxopentanoate (R05069, EC 1.1.1.86). Catalysed by ketol-acid reductoisomerase: BAY61_06325.
Step 8: (R)-3-Hydroxy-3-methyl-2-oxopentanoate => (R)-2,3-Dihydroxy-3-methylpentanoate. (R)-2,3-Dihydroxy-3-methylpentanoate + NADP+ <=> (R)-3-Hydroxy-3-methyl-2-oxopentanoate + NADPH + H+ (R05068, EC 1.1.1.86). Catalysed by ketol-acid reductoisomerase: BAY61_06325.
Step 9: (R)-2,3-Dihydroxy-3-methylpentanoate => (S)-3-Methyl-2-oxopentanoic acid. (R)-2,3-Dihydroxy-3-methylpentanoate <=> (S)-3-Methyl-2-oxopentanoic acid + H2O (R05070, EC 4.2.1.9). Catalysed by dihydroxy-acid dehydratase: BAY61_06045, BAY61_06305, BAY61_23080.
Step 10: (S)-3-Methyl-2-oxopentanoic acid <=> L-Isoleucine. L-Isoleucine + 2-Oxoglutarate <=> (S)-3-Methyl-2-oxopentanoic acid + L-Glutamate (R02199, EC 2.6.1.42). Catalysed by branched-chain amino acid aminotransferase: BAY61_07495.

Lysine biosynthesis, succinyl-DAP pathway, aspartate => lysine (module M00016, complete in this genome):
Step 1: L-Aspartate => 4-Phospho-L-aspartate. ATP + L-Aspartate <=> ADP + 4-Phospho-L-aspartate (R00480, EC 2.7.2.4). Catalysed by aspartate kinase: BAY61_17725, BAY61_29375.
Step 2: 4-Phospho-L-aspartate => L-Aspartate 4-semialdehyde. L-Aspartate 4-semialdehyde + Orthophosphate + NADP+ <=> 4-Phospho-L-aspartate + NADPH + H+ (R02291, EC 1.2.1.11). Catalysed by aspartate-semialdehyde dehydrogenase: BAY61_17730, BAY61_29370.
Step 3: L-Aspartate 4-semialdehyde => (2S,4S)-4-Hydroxy-2,3,4,5-tetrahydrodipicolinate. L-Aspartate 4-semialdehyde + Pyruvate <=> (2S,4S)-4-Hydroxy-2,3,4,5-tetrahydrodipicolinate + H2O (R10147, EC 4.3.3.7). Catalysed by 4-hydroxy-tetrahydrodipicolinate synthase: BAY61_05695, BAY61_08815, BAY61_10525, BAY61_12810, BAY61_18810.
Step 4: (2S,4S)-4-Hydroxy-2,3,4,5-tetrahydrodipicolinate => 2,3,4,5-Tetrahydrodipicolinate. 2,3,4,5-Tetrahydrodipicolinate + NAD+ + H2O <=> (2S,4S)-4-Hydroxy-2,3,4,5-tetrahydrodipicolinate + NADH + H+ (R04198, EC 1.17.1.8). Catalysed by 4-hydroxy-tetrahydrodipicolinate reductase: BAY61_10435. Alternatively: 2,3,4,5-Tetrahydrodipicolinate + NADP+ + H2O <=> (2S,4S)-4-Hydroxy-2,3,4,5-tetrahydrodipicolinate + NADPH + H+ (R04199, EC 1.17.1.8). Catalysed by 4-hydroxy-tetrahydrodipicolinate reductase: BAY61_10435.
Step 5: 2,3,4,5-Tetrahydrodipicolinate => N-Succinyl-2-L-amino-6-oxoheptanedioate. Succinyl-CoA + 2,3,4,5-Tetrahydrodipicolinate + H2O <=> CoA + N-Succinyl-2-L-amino-6-oxoheptanedioate (R04365, EC 2.3.1.117). Catalysed by 2,3,4,5-tetrahydropyridine-2,6-dicarboxylate N-succinyltransferase: BAY61_04020.
Step 6: N-Succinyl-2-L-amino-6-oxoheptanedioate => N-Succinyl-LL-2,6-diaminoheptanedioate. N-Succinyl-LL-2,6-diaminoheptanedioate + 2-Oxoglutarate <=> N-Succinyl-2-L-amino-6-oxoheptanedioate + L-Glutamate (R04475, EC 2.6.1.17). Catalysed by acetylornithine/N-succinyldiaminopimelate aminotransferase: BAY61_21315; N-succinyldiaminopimelate aminotransferase: BAY61_01680.
Step 7: N-Succinyl-LL-2,6-diaminoheptanedioate => LL-2,6-Diaminoheptanedioate. N-Succinyl-LL-2,6-diaminoheptanedioate + H2O <=> Succinate + LL-2,6-Diaminoheptanedioate (R02734, EC 3.5.1.18). Catalysed by succinyl-diaminopimelate desuccinylase: BAY61_02005, BAY61_04030.
Step 8: LL-2,6-Diaminoheptanedioate <=> meso-2,6-Diaminoheptanedioate (R02735, EC 5.1.1.7). Catalysed by diaminopimelate epimerase: BAY61_23575.
Step 9: meso-2,6-Diaminoheptanedioate => L-Lysine. meso-2,6-Diaminoheptanedioate <=> L-Lysine + CO2 (R00451, EC 4.1.1.20). Catalysed by diaminopimelate decarboxylase: BAY61_13300, BAY61_25565.

Histidine biosynthesis, PRPP => histidine (module M00026, complete in this genome):
Step 1: 5-Phospho-alpha-D-ribose 1-diphosphate => 1-(5-Phospho-D-ribosyl)-ATP. 1-(5-Phospho-D-ribosyl)-ATP + Diphosphate <=> ATP + 5-Phospho-alpha-D-ribose 1-diphosphate (R01071, EC 2.4.2.17). Catalysed by ATP phosphoribosyltransferase: BAY61_16985.
Step 2: 1-(5-Phospho-D-ribosyl)-ATP => Phosphoribosyl-AMP. 1-(5-Phospho-D-ribosyl)-ATP + H2O <=> Phosphoribosyl-AMP + Diphosphate (R04035, EC 3.6.1.31). Catalysed by phosphoribosyl-ATP pyrophosphohydrolase: BAY61_16990.
Step 3: Phosphoribosyl-AMP => 5-(5-Phospho-D-ribosylaminoformimino)-1-(5-phosphoribosyl)-imidazole-4-carboxamide. Phosphoribosyl-AMP + H2O <=> 5-(5-Phospho-D-ribosylaminoformimino)-1-(5-phosphoribosyl)-imidazole-4-carboxamide (R04037, EC 3.5.4.19). Catalysed by phosphoribosyl-AMP cyclohydrolase: BAY61_23965.
Step 4: 5-(5-Phospho-D-ribosylaminoformimino)-1-(5-phosphoribosyl)-imidazole-4-carboxamide <=> N-(5'-Phospho-D-1'-ribulosylformimino)-5-amino-1-(5''-phospho-D-ribosyl)-4-imidazolecarboxamide (R04640, EC 5.3.1.16). Catalysed by phosphoribosyl isomerase A: BAY61_23990.
Step 5: N-(5'-Phospho-D-1'-ribulosylformimino)-5-amino-1-(5''-phospho-D-ribosyl)-4-imidazolecarboxamide => D-erythro-1-(Imidazol-4-yl)glycerol 3-phosphate. N-(5'-Phospho-D-1'-ribulosylformimino)-5-amino-1-(5''-phospho-D-ribosyl)-4-imidazolecarboxamide + L-Glutamine <=> D-erythro-1-(Imidazol-4-yl)glycerol 3-phosphate + 1-(5'-Phosphoribosyl)-5-amino-4-imidazolecarboxamide + L-Glutamate (R04558, EC 4.3.2.10). Catalysed by imidazole glycerol-phosphate synthase subunit HisF: BAY61_23970; imidazole glycerol-phosphate synthase subunit HisH: BAY61_23995.
Step 6: D-erythro-1-(Imidazol-4-yl)glycerol 3-phosphate => 3-(Imidazol-4-yl)-2-oxopropyl phosphate. D-erythro-1-(Imidazol-4-yl)glycerol 3-phosphate <=> 3-(Imidazol-4-yl)-2-oxopropyl phosphate + H2O (R03457, EC 4.2.1.19). Catalysed by imidazoleglycerol-phosphate dehydratase: BAY61_08055.
Step 7: 3-(Imidazol-4-yl)-2-oxopropyl phosphate => L-Histidinol phosphate. L-Histidinol phosphate + 2-Oxoglutarate <=> 3-(Imidazol-4-yl)-2-oxopropyl phosphate + L-Glutamate (R03243, EC 2.6.1.9). Catalysed by histidinol-phosphate aminotransferase: BAY61_01275, BAY61_06115, BAY61_08050.
Step 8: L-Histidinol phosphate => L-Histidinol. L-Histidinol phosphate + H2O <=> L-Histidinol + Orthophosphate (R03013, EC 3.1.3.15). Catalysed by histidinol-phosphatase: BAY61_03810.
Step 9: L-Histidinol => L-Histidinal. L-Histidinol + NAD+ <=> L-Histidinal + NADH + H+ (R03012, EC 1.1.1.23). Catalysed by histidinol dehydrogenase: BAY61_08045.
Step 10: L-Histidinal => L-Histidine. L-Histidinal + H2O + NAD+ <=> L-Histidine + NADH + H+ (R01163, EC 1.1.1.23). Catalysed by histidinol dehydrogenase: BAY61_08045.

Glycolysis, core module involving three-carbon compounds (module M00002, complete in this genome):
Step 1: Glycerone phosphate <=> D-Glyceraldehyde 3-phosphate. D-Glyceraldehyde 3-phosphate <=> Glycerone phosphate (R01015, EC 5.3.1.1). Catalysed by triosephosphate isomerase (TIM): BAY61_13415, BAY61_19785.
Step 2: D-Glyceraldehyde 3-phosphate <=> 3-Phospho-D-glyceroyl phosphate. D-Glyceraldehyde 3-phosphate + Orthophosphate + NAD+ <=> 3-Phospho-D-glyceroyl phosphate + NADH + H+ (R01061, EC 1.2.1.12). Catalysed by glyceraldehyde 3-phosphate dehydrogenase (phosphorylating): BAY61_19795.
Step 3: 3-Phospho-D-glyceroyl phosphate <=> 3-Phospho-D-glycerate. ATP + 3-Phospho-D-glycerate <=> ADP + 3-Phospho-D-glyceroyl phosphate (R01512, EC 2.7.2.3). Catalysed by phosphoglycerate kinase: BAY61_19790.
Step 4: 3-Phospho-D-glycerate <=> 2-Phospho-D-glycerate. 2-Phospho-D-glycerate <=> 3-Phospho-D-glycerate (R01518, EC 5.4.2.11). Catalysed by 2,3-bisphosphoglycerate-dependent phosphoglycerate mutase: BAY61_01890; 2,3-bisphosphoglycerate-dependent phosphoglycerate mutase: BAY61_21515.
Step 5: 2-Phospho-D-glycerate <=> Phosphoenolpyruvate. 2-Phospho-D-glycerate <=> Phosphoenolpyruvate + H2O (R00658, EC 4.2.1.11). Catalysed by enolase 1/2/3: BAY61_26905.
Step 6: Phosphoenolpyruvate => Pyruvate. ATP + Pyruvate <=> ADP + Phosphoenolpyruvate (R00200, EC 2.7.1.40). Catalysed by pyruvate kinase: BAY61_10755.

Threonine biosynthesis, aspartate => homoserine => threonine (module M00018, complete in this genome):
Step 1: L-Aspartate => 4-Phospho-L-aspartate. Reaction R00480 (BAY61_17725, BAY61_29375), as in step 1 of module M00016.
Step 2: 4-Phospho-L-aspartate => L-Aspartate 4-semialdehyde. Reaction R02291 (BAY61_17730, BAY61_29370), as in step 2 of module M00016.
Step 3: L-Aspartate 4-semialdehyde => L-Homoserine. L-Homoserine + NAD+ <=> L-Aspartate 4-semialdehyde + NADH + H+ (R01773, EC 1.1.1.3). Catalysed by homoserine dehydrogenase: BAY61_25560. Alternatively: L-Homoserine + NADP+ <=> L-Aspartate 4-semialdehyde + NADPH + H+ (R01775, EC 1.1.1.3). Catalysed by homoserine dehydrogenase: BAY61_25560.
Step 4: L-Homoserine => O-Phospho-L-homoserine. ATP + L-Homoserine <=> ADP + O-Phospho-L-homoserine (R01771, EC 2.7.1.39). Catalysed by homoserine kinase: BAY61_25550.
Step 5: O-Phospho-L-homoserine => L-Threonine. O-Phospho-L-homoserine + H2O <=> L-Threonine + Orthophosphate (R01466, EC 4.2.3.1). Catalysed by threonine synthase: BAY61_08925, BAY61_25555.

Ornithine biosynthesis, glutamate => ornithine (module M00028, complete in this genome):
Step 1: L-Glutamate => N-Acetyl-L-glutamate. Acetyl-CoA + L-Glutamate <=> CoA + N-Acetyl-L-glutamate (R00259, EC 2.3.1.1). Catalysed by amino-acid N-acetyltransferase: BAY61_10550; glutamate N-acetyltransferase / amino-acid N-acetyltransferase: BAY61_21325; N-acetylglutamate synthase: BAY61_04000.
Step 2: N-Acetyl-L-glutamate => N-Acetyl-L-glutamate 5-phosphate. ATP + N-Acetyl-L-glutamate <=> ADP + N-Acetyl-L-glutamate 5-phosphate (R02649, EC 2.7.2.8). Catalysed by acetylglutamate kinase: BAY61_21320.
Step 3: N-Acetyl-L-glutamate 5-phosphate => N-Acetyl-L-glutamate 5-semialdehyde. N-Acetyl-L-glutamate 5-semialdehyde + Orthophosphate + NADP+ <=> N-Acetyl-L-glutamate 5-phosphate + NADPH + H+ (R03443, EC 1.2.1.38). Catalysed by N-acetyl-gamma-glutamyl-phosphate reductase: BAY61_21330.
Step 4: N-Acetyl-L-glutamate 5-semialdehyde => N-Acetylornithine. N-Acetylornithine + 2-Oxoglutarate <=> N-Acetyl-L-glutamate 5-semialdehyde + L-Glutamate (R02283, EC 2.6.1.11). Catalysed by acetylornithine/N-succinyldiaminopimelate aminotransferase: BAY61_21315.
Step 5: N-Acetylornithine => L-Ornithine. N-Acetylornithine + L-Glutamate <=> L-Ornithine + N-Acetyl-L-glutamate (R02282, EC 2.3.1.35). Catalysed by glutamate N-acetyltransferase / amino-acid N-acetyltransferase: BAY61_21325.

Pentose phosphate pathway, non-oxidative phase, fructose-6P => ribose-5P (module M00007, complete in this genome):
Step 1: D-Fructose 6-phosphate + D-Glyceraldehyde 3-phosphate <=> D-Erythrose 4-phosphate + D-Xylulose 5-phosphate (R01067, EC 2.2.1.1). Catalysed by transketolase: BAY61_19740, BAY61_29550.
Step 2: D-Erythrose 4-phosphate + D-Fructose 6-phosphate <=> Sedoheptulose 7-phosphate + D-Glyceraldehyde 3-phosphate. Sedoheptulose 7-phosphate + D-Glyceraldehyde 3-phosphate <=> D-Erythrose 4-phosphate + D-Fructose 6-phosphate (R08575, EC 2.2.1.2). Catalysed by transaldolase: BAY61_19745.
Step 3: Sedoheptulose 7-phosphate + D-Glyceraldehyde 3-phosphate <=> D-Ribose 5-phosphate + D-Xylulose 5-phosphate (R01641, EC 2.2.1.1). Catalysed by transketolase: BAY61_19740, BAY61_29550.
Step 4: D-Xylulose 5-phosphate <=> D-Ribulose 5-phosphate. D-Ribulose 5-phosphate <=> D-Xylulose 5-phosphate (R01529, EC 5.1.3.1). Catalysed by ribulose-phosphate 3-epimerase: BAY61_19890.
Step 5: D-Ribulose 5-phosphate <=> D-Ribose 5-phosphate. D-Ribose 5-phosphate <=> D-Ribulose 5-phosphate (R01056, EC 5.3.1.6). Catalysed by ribose 5-phosphate isomerase B: BAY61_08580, BAY61_13420.

Serine biosynthesis, glycerate-3P => serine (module M00020, complete in this genome):
Step 1: 3-Phospho-D-glycerate <=> 3-Phosphonooxypyruvate. 3-Phospho-D-glycerate + NAD+ <=> 3-Phosphonooxypyruvate + NADH + H+ (R01513, EC 1.1.1.95). Catalysed by D-3-phosphoglycerate dehydrogenase / 2-oxoglutarate reductase: BAY61_06335, BAY61_28760.
Step 2: 3-Phosphonooxypyruvate <=> O-Phospho-L-serine. O-Phospho-L-serine + 2-Oxoglutarate <=> 3-Phosphonooxypyruvate + L-Glutamate (R04173, EC 2.6.1.52). Catalysed by phosphoserine aminotransferase: BAY61_27830.
Step 3: O-Phospho-L-serine => L-Serine. O-Phospho-L-serine + H2O <=> L-Serine + Orthophosphate (R00582, EC 3.1.3.3). Catalysed by phosphoserine phosphatase: BAY61_25305.

Citrate cycle, first carbon oxidation, oxaloacetate => 2-oxoglutarate (module M00010, complete in this genome):
Step 1: Oxaloacetate + Acetyl-CoA => Citrate. Citrate + CoA <=> Acetyl-CoA + H2O + Oxaloacetate (R00351, EC 2.3.3.1, 2.3.3.5). Catalysed by citrate synthase: BAY61_27740, BAY61_27795; 2-methylcitrate synthase: BAY61_18610.
Step 2: Citrate => Isocitrate. Citrate <=> cis-Aconitate + H2O (R01325, EC 4.2.1.3). Catalysed by aconitate hydratase A / 2-methylisocitrate dehydratase: BAY61_17150. Then: Isocitrate <=> cis-Aconitate + H2O (R01900, EC 4.2.1.3). Catalysed by aconitate hydratase A / 2-methylisocitrate dehydratase: BAY61_17150. Alternatively: Citrate <=> Isocitrate (R01324, EC 4.2.1.3). Catalysed by aconitate hydratase A / 2-methylisocitrate dehydratase: BAY61_17150.
Step 3: Isocitrate => 2-Oxoglutarate. Isocitrate + NADP+ <=> Oxalosuccinate + NADPH + H+ (R01899, EC 1.1.1.42). Catalysed by isocitrate dehydrogenase: BAY61_03335. Then: Oxalosuccinate <=> 2-Oxoglutarate + CO2 (R00268, EC 1.1.1.42). Catalysed by isocitrate dehydrogenase: BAY61_03335. Alternatively: Isocitrate + NADP+ <=> 2-Oxoglutarate + CO2 + NADPH + H+ (R00267, EC 1.1.1.42). Catalysed by isocitrate dehydrogenase: BAY61_03335.

Proline biosynthesis, glutamate => proline (module M00015, complete in this genome):
Step 1: L-Glutamate => L-Glutamyl 5-phosphate. ATP + L-Glutamate <=> ADP + L-Glutamyl 5-phosphate (R00239, EC 2.7.2.11). Catalysed by glutamate 5-kinase: BAY61_08865.
Step 2: L-Glutamyl 5-phosphate => L-Glutamate 5-semialdehyde. L-Glutamate 5-semialdehyde + Orthophosphate + NADP+ <=> L-Glutamyl 5-phosphate + NADPH + H+ (R03313, EC 1.2.1.41). Catalysed by glutamate-5-semialdehyde dehydrogenase: BAY61_24460.
Step 3: L-Glutamate 5-semialdehyde => (S)-1-Pyrroline-5-carboxylate. L-Glutamate 5-semialdehyde <=> (S)-1-Pyrroline-5-carboxylate + H2O (R03314). Non-enzymatic.
Step 4: (S)-1-Pyrroline-5-carboxylate => L-Proline. L-Proline + NADP+ <=> (S)-1-Pyrroline-5-carboxylate + NADPH + H+ (R01251, EC 1.5.1.2). Catalysed by pyrroline-5-carboxylate reductase: BAY61_01935.

Arginine biosynthesis, ornithine => arginine (module M00844, complete in this genome):
Step 1: Carbamoyl phosphate + L-Ornithine => L-Citrulline. Carbamoyl phosphate + L-Ornithine <=> Orthophosphate + L-Citrulline (R01398, EC 2.1.3.3). Catalysed by ornithine carbamoyltransferase: BAY61_21310.
Step 2: L-Citrulline + L-Aspartate => N-(L-Arginino)succinate. ATP + L-Citrulline + L-Aspartate <=> AMP + Diphosphate + N-(L-Arginino)succinate (R01954, EC 6.3.4.5). Catalysed by argininosuccinate synthase: BAY61_21300.
Step 3: N-(L-Arginino)succinate => L-Arginine + Fumarate. N-(L-Arginino)succinate <=> Fumarate + L-Arginine (R01086, EC 4.3.2.1). Catalysed by argininosuccinate lyase: BAY61_21295.

Methionine biosynthesis, aspartate => homoserine => methionine (module M00017, partly present):
Step 1: L-Aspartate => 4-Phospho-L-aspartate. Reaction R00480 (BAY61_17725, BAY61_29375), as in step 1 of module M00016.
Step 2: 4-Phospho-L-aspartate => L-Aspartate 4-semialdehyde. Reaction R02291 (BAY61_17730, BAY61_29370), as in step 2 of module M00016.
Step 3: L-Aspartate 4-semialdehyde => L-Homoserine. Reaction R01773 (BAY61_25560), as in step 3 of module M00018. Alternatively: Reaction R01775 (BAY61_25560), as in step 3 of module M00018.
Step 4: L-Homoserine => O-Succinyl-L-homoserine. Succinyl-CoA + L-Homoserine <=> CoA + O-Succinyl-L-homoserine (R01777, EC 2.3.1.46). Catalysed by homoserine O-acetyltransferase/O-succinyltransferase: BAY61_16565.
Step 5: O-Succinyl-L-homoserine => L-Cystathionine. O-Succinyl-L-homoserine + L-Cysteine <=> L-Cystathionine + Succinate (R03260, EC 2.5.1.48). Catalysed by cystathionine gamma-synthase: BAY61_00265, BAY61_26700.
Step 6: From the product of step 3: L-Homoserine => O-Phospho-L-homoserine. Reaction R01771 (BAY61_25550), as in step 4 of module M00018.
Step 7: O-Phospho-L-homoserine => L-Cystathionine. Reaction R13363. No gene is listed for this step.
Step 8: L-Cystathionine => L-Homocysteine. Reaction R01286. No gene is listed for this step.
Step 9: L-Homocysteine => L-Methionine. 5-Methyltetrahydrofolate + L-Homocysteine <=> Tetrahydrofolate + L-Methionine (R00946, EC 2.1.1.13). Catalysed by 5-methyltetrahydrofolate--homocysteine methyltransferase: BAY61_12350, BAY61_22780. Alternatively: 5-Methyltetrahydropteroyltri-L-glutamate + L-Homocysteine <=> Tetrahydropteroyltri-L-glutamate + L-Methionine (R04405, EC 2.1.1.14). Catalysed by 5-methyltetrahydropteroyltriglutamate--homocysteine methyltransferase: BAY61_18605.

Shikimate pathway, phosphoenolpyruvate + erythrose-4P => chorismate (module M00022, partly present):
Step 1: Phosphoenolpyruvate + D-Erythrose 4-phosphate => 2-Dehydro-3-deoxy-D-arabino-heptonate 7-phosphate. Phosphoenolpyruvate + D-Erythrose 4-phosphate + H2O <=> 2-Dehydro-3-deoxy-D-arabino-heptonate 7-phosphate + Orthophosphate (R01826, EC 2.5.1.54). Catalysed by 3-deoxy-7-phosphoheptulonate synthase: BAY61_10735, BAY61_23890.
Step 2: 2-Dehydro-3-deoxy-D-arabino-heptonate 7-phosphate => 3-Dehydroquinate. 2-Dehydro-3-deoxy-D-arabino-heptonate 7-phosphate <=> 3-Dehydroquinate + Orthophosphate (R03083, EC 4.2.3.4). Catalysed by 3-dehydroquinate synthase: BAY61_20035.
Step 3: 3-Dehydroquinate => 3-Dehydroshikimate. 3-Dehydroquinate <=> 3-Dehydroshikimate + H2O (R03084, EC 4.2.1.10). Catalysed by 3-dehydroquinate dehydratase II: BAY61_18765, BAY61_20030.
Step 4: 3-Dehydroshikimate => Shikimate. Reaction R02413. No gene is listed for this step.
Step 5: Shikimate => Shikimate 3-phosphate. ATP + Shikimate <=> ADP + Shikimate 3-phosphate (R02412, EC 2.7.1.71). Catalysed by shikimate kinase: BAY61_20045.
Step 6: Shikimate 3-phosphate => 5-O-(1-Carboxyvinyl)-3-phosphoshikimate. Phosphoenolpyruvate + Shikimate 3-phosphate <=> Orthophosphate + 5-O-(1-Carboxyvinyl)-3-phosphoshikimate (R03460, EC 2.5.1.19). Catalysed by 3-phosphoshikimate 1-carboxyvinyltransferase: BAY61_21220.
Step 7: 5-O-(1-Carboxyvinyl)-3-phosphoshikimate => Chorismate. 5-O-(1-Carboxyvinyl)-3-phosphoshikimate <=> Chorismate + Orthophosphate (R01714, EC 4.2.3.5). Catalysed by chorismate synthase: BAY61_20050.

Tryptophan biosynthesis, chorismate => tryptophan (module M00023, partly present):
Step 1: Chorismate => Anthranilate. Chorismate + Ammonia <=> Anthranilate + Pyruvate + H2O (R00985, EC 4.1.3.27). Catalysed by anthranilate synthase component I: BAY61_23955. Alternatively: Chorismate + L-Glutamine <=> Anthranilate + Pyruvate + L-Glutamate (R00986, EC 4.1.3.27). Catalysed by anthranilate synthase component I: BAY61_23955.
Step 2: Anthranilate => N-(5-Phospho-D-ribosyl)anthranilate. N-(5-Phospho-D-ribosyl)anthranilate + Diphosphate <=> Anthranilate + 5-Phospho-alpha-D-ribose 1-diphosphate (R01073, EC 2.4.2.18). Catalysed by anthranilate phosphoribosyltransferase: BAY61_07895.
Step 3: N-(5-Phospho-D-ribosyl)anthranilate <=> 1-(2-Carboxyphenylamino)-1-deoxy-D-ribulose 5-phosphate (R03509, EC 5.3.1.24). Catalysed by phosphoribosyl isomerase A: BAY61_23990.
Step 4: 1-(2-Carboxyphenylamino)-1-deoxy-D-ribulose 5-phosphate => Indoleglycerol phosphate. 1-(2-Carboxyphenylamino)-1-deoxy-D-ribulose 5-phosphate <=> Indoleglycerol phosphate + CO2 + H2O (R03508, EC 4.1.1.48). Catalysed by indole-3-glycerol phosphate synthase: BAY61_23945.
Step 5: Indoleglycerol phosphate => L-Tryptophan. L-Serine + Indoleglycerol phosphate <=> L-Tryptophan + D-Glyceraldehyde 3-phosphate + H2O (R02722, EC 4.2.1.20). Catalysed by tryptophan synthase alpha chain: BAY61_23935; tryptophan synthase beta chain: BAY61_23940.

Phenylalanine biosynthesis, chorismate => phenylpyruvate => phenylalanine (module M00024, partly present):
Step 1: Chorismate <=> Prephenate (R01715, EC 5.4.99.5). Catalysed by chorismate mutase: BAY61_03210.
Step 2: Prephenate => Phenylpyruvate. Prephenate <=> Phenylpyruvate + H2O + CO2 (R01373, EC 4.2.1.51). Catalysed by prephenate dehydratase: BAY61_00710.
Step 3: Phenylpyruvate => L-Phenylalanine. L-Phenylalanine + 2-Oxoglutarate <=> Phenylpyruvate + L-Glutamate (R00694, EC 2.6.1.1, 2.6.1.9). Catalysed by aspartate aminotransferase: BAY61_02595, BAY61_27625; histidinol-phosphate aminotransferase: BAY61_01275, BAY61_06115, BAY61_08050.

Tyrosine biosynthesis, chorismate => HPP => tyrosine (module M00025, partly present):
Step 1: Chorismate => Prephenate. Reaction R01715 (BAY61_03210), as in step 1 of module M00024.
Step 2: Prephenate => 3-(4-Hydroxyphenyl)pyruvate. Prephenate + NAD+ <=> 3-(4-Hydroxyphenyl)pyruvate + CO2 + NADH + H+ (R01728, EC 1.3.1.12). Catalysed by prephenate dehydrogenase: BAY61_29695.
Step 3: 3-(4-Hydroxyphenyl)pyruvate => L-Tyrosine. L-Tyrosine + 2-Oxoglutarate <=> 3-(4-Hydroxyphenyl)pyruvate + L-Glutamate (R00734, EC 2.6.1.1, 2.6.1.9). Catalysed by aspartate aminotransferase: BAY61_02595, BAY61_27625; histidinol-phosphate aminotransferase: BAY61_01275, BAY61_06115, BAY61_08050.

Isoleucine biosynthesis, pyruvate => 2-oxobutanoate (module M00535, partly present):
Step 1: Pyruvate => (R)-2-Methylmalate. Reaction R07399. No gene is listed for this step.
Step 2: (R)-2-Methylmalate => 2-Methylmaleate. (R)-2-Methylmalate <=> 2-Methylmaleate + H2O (R03896, EC 4.2.1.35). Catalysed by 3-isopropylmalate/(R)-2-methylmalate dehydratase large subunit: BAY61_06390; 3-isopropylmalate/(R)-2-methylmalate dehydratase small subunit: BAY61_06395.
Step 3: 2-Methylmaleate => D-erythro-3-Methylmalate. 2-Methylmaleate + H2O <=> D-erythro-3-Methylmalate (R03898, EC 4.2.1.35). Catalysed by 3-isopropylmalate/(R)-2-methylmalate dehydratase large subunit: BAY61_06390; 3-isopropylmalate/(R)-2-methylmalate dehydratase small subunit: BAY61_06395.
Step 4: D-erythro-3-Methylmalate => 2-Oxobutanoate. 2-Oxobutanoate + CO2 + NADH + H+ <=> D-erythro-3-Methylmalate + NAD+ (R00994, EC 1.1.1.85). Catalysed by 3-isopropylmalate dehydrogenase: BAY61_06345.

Formaldehyde assimilation, ribulose monophosphate pathway (module M00345, partly present):
Step 1: D-Ribulose 5-phosphate + Formaldehyde <=> D-arabino-Hex-3-ulose 6-phosphate. Reaction R05338. No gene is listed for this step.
Step 2: D-arabino-Hex-3-ulose 6-phosphate <=> D-Fructose 6-phosphate. Reaction R05339. No gene is listed for this step.
Step 3: D-Fructose 6-phosphate <=> D-Fructose 1,6-bisphosphate. ATP + D-Fructose 6-phosphate <=> ADP + D-Fructose 1,6-bisphosphate (R00756, EC 2.7.1.11). Catalysed by ATP-dependent phosphofructokinase / diphosphate-dependent phosphofructokinase: BAY61_10740.
Step 4: D-Fructose 1,6-bisphosphate <=> D-Glyceraldehyde 3-phosphate. D-Fructose 1,6-bisphosphate <=> Glycerone phosphate + D-Glyceraldehyde 3-phosphate (R01068, EC 4.1.2.13). Catalysed by fructose-bisphosphate aldolase, class II: BAY61_30725.

Further reactions:
L-Threonine => 2-Oxobutanoate. L-Threonine <=> 2-Oxobutanoate + Ammonia (R00996, EC 4.3.1.19). Catalysed by threonine dehydratase: BAY61_08120, BAY61_16650, BAY61_22615, BAY61_26690.
L-Methionine => S-Adenosyl-L-methionine. Orthophosphate + Diphosphate + S-Adenosyl-L-methionine <=> ATP + L-Methionine + H2O (R00177, EC 2.5.1.6). Catalysed by S-adenosylmethionine synthetase: BAY61_07630, BAY61_19920, BAY61_22790.
S-Adenosyl-L-homocysteine => S-Ribosyl-L-homocysteine. S-Adenosyl-L-homocysteine + H2O <=> S-Ribosyl-L-homocysteine + Adenine (R00194, EC 3.2.2.9). Catalysed by adenosylhomocysteine nucleosidase: BAY61_20565.
L-Arogenate => L-Phenylalanine. L-Arogenate <=> L-Phenylalanine + H2O + CO2 (R00691, EC 4.2.1.51). Catalysed by prephenate dehydratase: BAY61_00710.
O-Acetyl-L-serine + Hydrogen sulfide => L-Cysteine. O-Acetyl-L-serine + Hydrogen sulfide <=> L-Cysteine + Acetate (R00897, EC 2.5.1.47). Catalysed by cysteine synthase: BAY61_02090, BAY61_17680.
L-Serine + L-Homocysteine => L-Cystathionine. L-Serine + L-Homocysteine <=> L-Cystathionine + H2O (R01290, EC 4.2.1.22). Catalysed by cystathionine beta-synthase: BAY61_26710.
D-Ribose 5-phosphate => 5-Phospho-alpha-D-ribose 1-diphosphate. ATP + D-Ribose 5-phosphate <=> AMP + 5-Phospho-alpha-D-ribose 1-diphosphate (R01049, EC 2.7.6.1). Catalysed by ribose-phosphate pyrophosphokinase: BAY61_26980.
L-Aspartate 4-semialdehyde => L-2,4-Diaminobutanoate. L-Glutamate + L-Aspartate 4-semialdehyde <=> 2-Oxoglutarate + L-2,4-Diaminobutanoate (R06977, EC 2.6.1.76). Catalysed by diaminobutyrate-2-oxoglutarate transaminase: BAY61_17750, BAY61_28360.
Pyruvate => Oxaloacetate. ATP + Pyruvate + HCO3- <=> ADP + Orthophosphate + Oxaloacetate (R00344, EC 6.4.1.1). Catalysed by pyruvate carboxylase: BAY61_06495.
3-Methyl-2-oxobutanoic acid => alpha-Isopropylmalate. alpha-Isopropylmalate + CoA <=> Acetyl-CoA + 3-Methyl-2-oxobutanoic acid + H2O (R01213, EC 2.3.3.13). Catalysed by 2-isopropylmalate synthase: BAY61_29390.
alpha-Isopropylmalate => (2R,3S)-3-Isopropylmalate. (2R,3S)-3-Isopropylmalate <=> alpha-Isopropylmalate (R10170, EC 4.2.1.33). Catalysed by 3-isopropylmalate/(R)-2-methylmalate dehydratase large subunit: BAY61_06390; 3-isopropylmalate/(R)-2-methylmalate dehydratase small subunit: BAY61_06395.
(2R,3S)-3-Isopropylmalate => 4-Methyl-2-oxopentanoate. (2R,3S)-3-Isopropylmalate + NAD+ <=> 4-Methyl-2-oxopentanoate + CO2 + NADH + H+ (R10052, EC 1.1.1.85). Catalysed by 3-isopropylmalate dehydrogenase: BAY61_06345.
L-Aspartate <=> Oxaloacetate. L-Aspartate + 2-Oxoglutarate <=> Oxaloacetate + L-Glutamate (R00355, EC 2.6.1.1). Catalysed by aspartate aminotransferase: BAY61_02595, BAY61_27625.
L-Aspartate => L-Alanine. L-Aspartate <=> L-Alanine + CO2 (R00397, EC 4.1.1.12). Catalysed by aspartate 4-decarboxylase: BAY61_13710.
L-Aspartate => L-Asparagine. ATP + L-Aspartate + L-Glutamine + H2O <=> AMP + Diphosphate + L-Asparagine + L-Glutamate (R00578, EC 6.3.5.4). Catalysed by asparagine synthase (glutamine-hydrolysing): BAY61_02345, BAY61_03330, BAY61_05140, BAY61_07860, BAY61_18540, BAY61_31885.
L-Glutamate => L-Glutamine. ATP + L-Glutamate + Ammonia <=> ADP + Orthophosphate + L-Glutamine (R00253, EC 6.3.1.2). Catalysed by glutamine synthetase: BAY61_04650, BAY61_04685, BAY61_09245, BAY61_11135.
L-Glutamine => L-Glutamate. 2 L-Glutamate + NADP+ <=> L-Glutamine + 2-Oxoglutarate + NADPH + H+ (R00114, EC 1.4.1.13). Catalysed by glutamate synthase (NADPH) large chain: BAY61_06155, BAY61_23900; glutamate synthase (NADPH) small chain: gltD (BAY61_06150), gltD (BAY61_23895).
L-Threonine <=> Glycine. L-Threonine <=> Glycine + Acetaldehyde (R00751, EC 4.1.2.48). Catalysed by threonine aldolase: BAY61_30640.
Glycine <=> L-Serine. 5,10-Methylenetetrahydrofolate + Glycine + H2O <=> Tetrahydrofolate + L-Serine (R00945, EC 2.1.2.1). Catalysed by glycine hydroxymethyltransferase: BAY61_09280, glyA (BAY61_29000).
L-Serine => Pyruvate. L-Serine <=> Pyruvate + Ammonia (R00220, EC 4.3.1.19). Catalysed by threonine dehydratase: BAY61_08120, BAY61_16650, BAY61_22615, BAY61_26690.
(S)-1-Pyrroline-5-carboxylate => L-Proline. L-Proline + NAD+ <=> (S)-1-Pyrroline-5-carboxylate + NADH + H+ (R01248, EC 1.5.1.2). Catalysed by pyrroline-5-carboxylate reductase: BAY61_01935.
O-Phospho-L-serine => L-Cysteine. O-Phospho-L-serine + Hydrogen sulfide <=> L-Cysteine + Orthophosphate (R07274, EC 2.5.1.47). Catalysed by cysteine synthase: BAY61_02090, BAY61_17680.
L-Histidinol => L-Histidine. L-Histidinol + 2 NAD+ + H2O <=> L-Histidine + 2 NADH + 2 H+ (R01158, EC 1.1.1.23). Catalysed by histidinol dehydrogenase: BAY61_08045.
L-Leucine <=> 4-Methyl-2-oxopentanoate. L-Leucine + 2-Oxoglutarate <=> 4-Methyl-2-oxopentanoate + L-Glutamate (R01090, EC 2.6.1.42). Catalysed by branched-chain amino acid aminotransferase: BAY61_07495.

Modules complete in this genome:
Valine/isoleucine biosynthesis, pyruvate => valine / 2-oxobutanoate => isoleucine (M00019)
Serine biosynthesis, glycerate-3P => serine (M00020)
Histidine biosynthesis, PRPP => histidine (M00026)
Ornithine biosynthesis, glutamate => ornithine (M00028)
Ectoine biosynthesis, aspartate => ectoine (M00033)
Citrate cycle, first carbon oxidation, oxaloacetate => 2-oxoglutarate (M00010)
Glycolysis, core module involving three-carbon compounds (M00002)
PRPP biosynthesis, ribose-5P => PRPP (M00005)
Pentose phosphate pathway, non-oxidative phase, fructose-6P => ribose-5P (M00007)
Proline biosynthesis, glutamate => proline (M00015)
Lysine biosynthesis, succinyl-DAP pathway, aspartate => lysine (M00016)
Threonine biosynthesis, aspartate => homoserine => threonine (M00018)
Isoleucine biosynthesis, threonine => 2-oxobutanoate => isoleucine (M00570)
Leucine biosynthesis, 2-oxoisovalerate => 2-oxoisocaproate (M00432)
Arginine biosynthesis, ornithine => arginine (M00844)
